Cardiolipin Biosynthesis CL(i-15:0/i-15:0/17:0/a-21:0) (SMP0566357, PW599548)

Organism: Bos taurus
Category: Metabolite Pathway / Metabolic
Propagated by homology from SMP0435615

Description:
Cardiolipin (CL) is an important component of the inner mitochondrial membrane where it constitutes about 20% of the total lipid composition. It is essential for the optimal function of numerous enzymes that are involved in mitochondrial energy metabolism (Wikipedia). Cardiolipin biosynthesis occurs mainly in the mitochondria, but there also exists an alternative synthesis route for CDP-diacylglycerol that takes place in the endoplasmic reticulum. This second route may supplement this pathway. All membrane-localized enzymes are coloured dark green in the image. First, dihydroxyacetone phosphate (or glycerone phosphate) from glycolysis is used by the cytosolic enzyme glycerol-3-phosphate dehydrogenase [NAD(+)] to synthesize sn-glycerol 3-phosphate. Second, the mitochondrial outer membrane enzyme glycerol-3-phosphate acyltransferase esterifies an acyl-group to the sn-1 position of sn-glycerol 3-phosphate to form 1-acyl-sn-glycerol 3-phosphate (lysophosphatidic acid or LPA). Third, the enzyme 1-acyl-sn-glycerol-3-phosphate acyltransferase converts LPA into phosphatidic acid (PA or 1,2-diacyl-sn-glycerol 3-phosphate) by esterifying an acyl-group to the sn-2 position of the glycerol backbone. PA is then transferred to the inner mitochondrial membrane to continue cardiolipin synthesis. Fourth, magnesium-dependent phosphatidate cytidylyltransferase catalyzes the conversion of PA into CDP-diacylglycerol. Fifth, CDP-diacylglycerol--glycerol-3-phosphate 3-phosphatidyltransferase synthesizes phosphatidylglycerophosphate (PGP). Sixth, phosphatidylglycerophosphatase and protein-tyrosine phosphatase dephosphorylates PGP to form phosphatidylglycerol (PG). Last, cardiolipin synthase catalyzes the synthesis of cardiolipin by transferring a phosphatidyl group from a second CDP-diacylglycerol to PG. It requires a divalent metal cation cofactor.

Proteins:
Glycerol-3-phosphate dehydrogenase [NAD(+)], cytoplasmic (GPD1, Q5EA88); Glycerol-3-phosphate dehydrogenase [NAD(+)], cytoplasmic (GPD1, Q2HJE6); Phosphatidate cytidylyltransferase 2 (CDS2, A0JNC1); CDP-diacylglycerol--glycerol-3-phosphate 3-phosphatidyltransferase, mitochondrial (PGS1, Q2KJ28); Glycerol-3-phosphate acyltransferase; 1-Acyl-sn-glycerol-3-phosphate acyltransferase epsilon; Phosphatidylglycerophosphatase and protein-tyrosine phosphatase 1; Cardiolipin synthase

Genes in the diagram:
GPAM, AGPAT4, PTPMT1, CRLS1

Metabolites:
CDP-DG(i-15:0/i-15:0); Coenzyme A; Cytidine monophosphate; Cytidine triphosphate; Dihydroxyacetone phosphate; Glycerol 3-phosphate; Hydrogen Ion; Isopentadecanoyl-CoA; LysoPA(i-15:0/0:0); NAD; NADH; PA(i-15:0/i-15:0); PG(16:0/16:0); Phosphate; Pyrophosphate; Water

Reactions among these elements:
1. Dihydroxyacetone phosphate + NADH => Glycerol 3-phosphate + NAD; enzyme: Glycerol-3-phosphate dehydrogenase [NAD(+)], cytoplasmic (GPD1)
2. Isopentadecanoyl-CoA + Glycerol 3-phosphate => Coenzyme A + LysoPA(i-15:0/0:0); enzyme: Glycerol-3-phosphate acyltransferase

References:
PMID 16305752, PMID 16276094, PMID 19393038